One subsystem of Generated by homology with MetaCyc database (JunGeng/Microbiota-D3), a genome-scale metabolic model of an organism or community that the file does not name: 5 reactions and 7 genes.

1. cob(I)alamin-dependent methionine synthase, EC 2.1.1.13
   5-METHYL-THF-GLU-N + L-homocysteine => L-methionine + H4PteGlun  (system)
   Genes: WP_003499226.1

2. gcv system;glycine decarboxylase;glycine cleavage complex
   glycine + NAD+ + H4PteGlun <=> ammonium + CO2 + (-)CH2H4folate + NADH  (system)
   Genes: WP_003497863.1

3. 5,10-methylenetetrahydrofolate reductase;methylene tetrahydrofolate reductase, EC 1.5.1.20
   (-)CH2H4folate + NADH + H+ => 5-METHYL-THF-GLU-N + NAD+  (system)
   Genes: WP_003499234.1

4. NADP-dependent methylene tetrahydrofolate dehydrogenase;NADP+-dependent methylenetetrahydrofolate dehydrogenase;NADP-dependent methylenetetrahydrofolate dehydrogenase;5,10-methylenetetrahydrofolate:NADP+ oxidoreductase, EC 1.5.1.5
   (-)CH2H4folate + NADP+ <=> 5-10-METHENYL-THF-GLU-N + NADPH  (system)
   Genes: WP_003497226.1 or WP_003505132.1

5. methenyl tetrahydrofolate cyclohydrolase;methenyltetrahydrofolate cyclohydrolase;5,10-methenyltetrahydrofolate 5-hydrolase (decyclizing);5,10-methenyl-tetrahydropteroyl-[gamma-Glu] 5-hydrolase (decyclizing), EC 3.5.4.9
   5-10-METHENYL-THF-GLU-N + H2O <=> FORMYL-THF-GLU-N + H+  (system)
   Genes: WP_003497226.1 or WP_003501677.1 or WP_003502832.1 or WP_003505132.1

Subsystem: N10-formyl-tetrahydrofolate biosynthesis